Cardiolipin Biosynthesis CL(i-13:0/i-24:0/i-24:0/a-21:0)[rac] (SMP0495465)

Organism: Homo sapiens
Category: Metabolite Pathway / Metabolic

Description
Cardiolipin (CL) is an important component of the inner mitochondrial membrane where it constitutes about 20% of the total lipid composition. It is essential for the optimal function of numerous enzymes that are involved in mitochondrial energy metabolism (Wikipedia). Cardiolipin biosynthesis occurs mainly in the mitochondria, but there also exists an alternative synthesis route for CDP-diacylglycerol that takes place in the endoplasmic reticulum. This second route may supplement this pathway. All membrane-localized enzymes are coloured dark green in the image. First, dihydroxyacetone phosphate (or glycerone phosphate) from glycolysis is used by the cytosolic enzyme glycerol-3-phosphate dehydrogenase [NAD(+)] to synthesize sn-glycerol 3-phosphate. Second, the mitochondrial outer membrane enzyme glycerol-3-phosphate acyltransferase esterifies an acyl-group to the sn-1 position of sn-glycerol 3-phosphate to form 1-acyl-sn-glycerol 3-phosphate (lysophosphatidic acid or LPA). Third, the enzyme 1-acyl-sn-glycerol-3-phosphate acyltransferase converts LPA into phosphatidic acid (PA or 1,2-diacyl-sn-glycerol 3-phosphate) by esterifying an acyl-group to the sn-2 position of the glycerol backbone. PA is then transferred to the inner mitochondrial membrane to continue cardiolipin synthesis. Fourth, magnesium-dependent phosphatidate cytidylyltransferase catalyzes the conversion of PA into CDP-diacylglycerol. Fifth, CDP-diacylglycerol--glycerol-3-phosphate 3-phosphatidyltransferase synthesizes phosphatidylglycerophosphate (PGP). Sixth, phosphatidylglycerophosphatase and protein-tyrosine phosphatase dephosphorylates PGP to form phosphatidylglycerol (PG). Last, cardiolipin synthase catalyzes the synthesis of cardiolipin by transferring a phosphatidyl group from a second CDP-diacylglycerol to PG. It requires a divalent metal cation cofactor.

Proteins
Glycerol-3-phosphate dehydrogenase [NAD(+)], cytoplasmic (GPD1, P21695); 1-Acyl-sn-glycerol-3-phosphate acyltransferase epsilon (AGPAT5, Q9NUQ2); Phosphatidate cytidylyltransferase 2 (CDS2, O95674); CDP-diacylglycerol--glycerol-3-phosphate 3-phosphatidyltransferase, mitochondrial (PGS1, Q32NB8); Phosphatidylglycerophosphatase and protein-tyrosine phosphatase 1 (PTPMT1, Q8WUK0); Cardiolipin synthase (CRLS1, Q9UJA2); Glycerol-3-phosphate acyltransferase

Genes in the diagram
GPAM

Metabolites
CDP-DG(i-13:0/i-24:0); CDP-DG(i-24:0/a-21:0); Coenzyme A; Cytidine monophosphate; Cytidine triphosphate; Dihydroxyacetone phosphate; Glycerol 3-phosphate; Hydrogen Ion; Isotetracosanoyl-CoA; Isotridecanoyl-CoA; LysoPA(i-13:0/0:0); NAD; NADH; PA(i-13:0/i-24:0); PG(16:0/16:0); PGP(i-13:0/i-24:0); Phosphate; Pyrophosphate; Water

Reactions among these elements
1. Dihydroxyacetone phosphate + NADH => Glycerol 3-phosphate + NAD; catalyst: Glycerol-3-phosphate dehydrogenase [NAD(+)], cytoplasmic (GPD1)
2. Isotridecanoyl-CoA + Glycerol 3-phosphate => Coenzyme A + LysoPA(i-13:0/0:0); catalyst: Glycerol-3-phosphate acyltransferase (GPAM)
3. LysoPA(i-13:0/0:0) + Isotetracosanoyl-CoA => PA(i-13:0/i-24:0) + Coenzyme A; catalyst: 1-Acyl-sn-glycerol-3-phosphate acyltransferase epsilon (AGPAT5)
4. Cytidine triphosphate + PA(i-13:0/i-24:0) => Pyrophosphate + CDP-DG(i-13:0/i-24:0); catalyst: Phosphatidate cytidylyltransferase 2 (CDS2)
5. CDP-DG(i-13:0/i-24:0) + Glycerol 3-phosphate => PGP(i-13:0/i-24:0) + Cytidine monophosphate; catalyst: CDP-diacylglycerol--glycerol-3-phosphate 3-phosphatidyltransferase, mitochondrial (PGS1)

References
PMID 16678169, PMID 21173190, PMID 22409430, PMID 18238778, PMID 24549054, PMID 7772607, PMID 14702039, PMID 17974005